A KEGG organism pathway
Organism: Mesoterricola sediminis (Prokaryotes > Bacteria > Acidobacteriota > Mesoterricola) (part 1 of 2)
Derived from the reference map by orthology, which does not show that the pathway is active here.

## Reaction sequence 1
1. D-Fructose 6-phosphate + D-Glyceraldehyde 3-phosphate <=> D-Erythrose 4-phosphate + D-Xylulose 5-phosphate (R01067, EC 2.2.1.1). Catalysed by transketolase: tkt (METESE_07130).
2. D-Erythrose 4-phosphate + D-Fructose 6-phosphate <=> Sedoheptulose 7-phosphate + D-Glyceraldehyde 3-phosphate. Sedoheptulose 7-phosphate + D-Glyceraldehyde 3-phosphate <=> D-Erythrose 4-phosphate + D-Fructose 6-phosphate (R08575, EC 2.2.1.2). Catalysed by transaldolase: tal (METESE_37190).
3. Sedoheptulose 7-phosphate + D-Glyceraldehyde 3-phosphate <=> D-Ribose 5-phosphate + D-Xylulose 5-phosphate (R01641, EC 2.2.1.1). Catalysed by transketolase: tkt.
4. D-Xylulose 5-phosphate <=> D-Ribulose 5-phosphate. D-Ribulose 5-phosphate <=> D-Xylulose 5-phosphate (R01529, EC 5.1.3.1). Catalysed by ribulose-phosphate 3-epimerase: rpe (METESE_20280).
5. D-Ribulose 5-phosphate <=> D-Ribose 5-phosphate. D-Ribose 5-phosphate <=> D-Ribulose 5-phosphate (R01056, EC 5.3.1.6). Catalysed by ribose 5-phosphate isomerase B: rpiB (METESE_37560).

## Reaction sequence 2
1. Acetyl-CoA <=> Acetyl phosphate. Acetyl-CoA + Orthophosphate <=> CoA + Acetyl phosphate (R00230, EC 2.3.1.8). Catalysed by phosphate acetyltransferase: pta (METESE_06200).
2. Acetyl phosphate <=> Acetate. ATP + Acetate <=> ADP + Acetyl phosphate (R00315, EC 2.7.2.1). Catalysed by acetate kinase: ackA (METESE_07700), METESE_08440.

## Reaction sequence 3 (genes listed for only part of it)
1. CO2 + D-Ribulose 1,5-bisphosphate <=> 3-Phospho-D-glycerate. Reaction R00024. No gene is listed for this step.
2. 3-Phospho-D-glycerate <=> 3-Phospho-D-glyceroyl phosphate. ATP + 3-Phospho-D-glycerate <=> ADP + 3-Phospho-D-glyceroyl phosphate (R01512, EC 2.7.2.3). Catalysed by phosphoglycerate kinase: METESE_16060.
3. 3-Phospho-D-glyceroyl phosphate <=> D-Glyceraldehyde 3-phosphate. D-Glyceraldehyde 3-phosphate + Orthophosphate + NAD+ <=> 3-Phospho-D-glyceroyl phosphate + NADH + H+ (R01061, EC 1.2.1.12). Catalysed by glyceraldehyde 3-phosphate dehydrogenase (phosphorylating): gap (METESE_15510), gapA_1 (METESE_15520), gapA_2 (METESE_15530).
4. D-Glyceraldehyde 3-phosphate <=> Glycerone phosphate (R01015, EC 5.3.1.1). Catalysed by triosephosphate isomerase (TIM): tpi (METESE_16050).
5. D-Glyceraldehyde 3-phosphate + Glycerone phosphate <=> D-Fructose 1,6-bisphosphate. D-Fructose 1,6-bisphosphate <=> Glycerone phosphate + D-Glyceraldehyde 3-phosphate (R01068, EC 4.1.2.13). Catalysed by fructose-bisphosphate aldolase, class II: fba (METESE_14270); fructose-bisphosphate aldolase, class I: METESE_14260.
6. D-Fructose 1,6-bisphosphate <=> D-Fructose 6-phosphate. D-Fructose 1,6-bisphosphate + H2O <=> D-Fructose 6-phosphate + Orthophosphate (R00762, EC 3.1.3.11). Catalysed by fructose-1,6-bisphosphatase II / sedoheptulose-1,7-bisphosphatase: glpX (METESE_14750).
7. D-Fructose 6-phosphate + D-Glyceraldehyde 3-phosphate <=> D-Erythrose 4-phosphate + D-Xylulose 5-phosphate. Reaction R01067 (tkt), as in step 1 of reaction sequence 1.
8. D-Erythrose 4-phosphate + Glycerone phosphate <=> Sedoheptulose 1,7-bisphosphate. Sedoheptulose 1,7-bisphosphate <=> Glycerone phosphate + D-Erythrose 4-phosphate (R01829, EC 4.1.2.13). Catalysed by fructose-bisphosphate aldolase, class II: fba; fructose-bisphosphate aldolase, class I: METESE_14260.
9. From the product of step 7: D-Erythrose 4-phosphate + D-Fructose 6-phosphate <=> Sedoheptulose 7-phosphate + D-Glyceraldehyde 3-phosphate. Reaction R08575 (tal), as in step 2 of reaction sequence 1.
10. From the product of step 8: Sedoheptulose 1,7-bisphosphate <=> Sedoheptulose 7-phosphate. Sedoheptulose 1,7-bisphosphate + H2O <=> Sedoheptulose 7-phosphate + Orthophosphate (R01845, EC 3.1.3.11, 3.1.3.37). Catalysed by fructose-1,6-bisphosphatase II / sedoheptulose-1,7-bisphosphatase: glpX.
11. Sedoheptulose 7-phosphate + D-Glyceraldehyde 3-phosphate <=> D-Ribose 5-phosphate + D-Xylulose 5-phosphate. Reaction R01641 (tkt), as in step 3 of reaction sequence 1.
12. D-Ribose 5-phosphate <=> D-Ribulose 5-phosphate. Reaction R01056 (rpiB), as in step 5 of reaction sequence 1.
13. From the product of step 11: D-Xylulose 5-phosphate <=> D-Ribulose 5-phosphate. Reaction R01529 (rpe), as in step 4 of reaction sequence 1.
14. D-Ribulose 5-phosphate <=> D-Ribulose 1,5-bisphosphate. Reaction R01523. No gene is listed for this step.

## Reaction sequence 4 (genes listed for only part of it)
1. Acetyl-CoA <=> Pyruvate. 2 Reduced ferredoxin + Acetyl-CoA + CO2 + 2 H+ <=> 2 Oxidized ferredoxin + Pyruvate + CoA (R01196, EC 1.2.7.1, 1.2.7.11). Catalysed by 2-oxoglutarate/2-oxoacid ferredoxin oxidoreductase subunit alpha: METESE_17420, METESE_22530, METESE_27940; 2-oxoglutarate/2-oxoacid ferredoxin oxidoreductase subunit beta: METESE_17410, METESE_22540; pyruvate-ferredoxin/flavodoxin oxidoreductase: nifJ (METESE_26490). Alternatively: Pyruvate + CoA + Oxidized flavodoxin <=> Acetyl-CoA + CO2 + Reduced flavodoxin (R10866, EC 1.2.8.1). Catalysed by pyruvate-ferredoxin/flavodoxin oxidoreductase: nifJ.
2. Pyruvate <=> Phosphoenolpyruvate. ATP + Pyruvate + Orthophosphate <=> AMP + Phosphoenolpyruvate + Diphosphate (R00206, EC 2.7.9.1). Catalysed by pyruvate, orthophosphate dikinase: ppdK (METESE_23350).
3. Phosphoenolpyruvate <=> Oxaloacetate. Reaction R00345. No gene is listed for this step.
* Alternative to steps 2-3: Pyruvate <=> Oxaloacetate. ATP + Pyruvate + HCO3- <=> ADP + Orthophosphate + Oxaloacetate (R00344, EC 6.4.1.1). Catalysed by pyruvate carboxylase subunit B: METESE_10940.
4. Oxaloacetate <=> (S)-Malate. Reaction R00342. No gene is listed for this step.
5. (S)-Malate <=> Fumarate. (S)-Malate <=> Fumarate + H2O (R01082, EC 4.2.1.2). Catalysed by fumarate hydratase subunit alpha: METESE_21620; fumarate hydratase subunit beta: METESE_21610.
6. Fumarate <=> Succinate. Quinone + Succinate <=> Hydroquinone + Fumarate (R02164, EC 1.3.5.1). Catalysed by succinate dehydrogenase flavoprotein subunit: sdhA (METESE_19330); succinate dehydrogenase iron-sulfur subunit: METESE_19320; succinate dehydrogenase cytochrome b subunit: METESE_19340.
7. Succinate <=> Succinyl-CoA. ATP + Succinate + CoA <=> ADP + Orthophosphate + Succinyl-CoA (R00405, EC 6.2.1.5). Catalysed by succinyl-CoA synthetase alpha subunit: sucD (METESE_19960); succinyl-CoA synthetase beta subunit: sucC (METESE_19980).
8. Succinyl-CoA <=> 2-Oxoglutarate. 2 Reduced ferredoxin + Succinyl-CoA + CO2 + 2 H+ <=> 2 Oxidized ferredoxin + 2-Oxoglutarate + CoA (R01197, EC 1.2.7.11, 1.2.7.3). Catalysed by 2-oxoglutarate/2-oxoacid ferredoxin oxidoreductase subunit alpha: METESE_17420, METESE_22530, METESE_27940; 2-oxoglutarate/2-oxoacid ferredoxin oxidoreductase subunit beta: METESE_17410, METESE_22540; 2-oxoglutarate ferredoxin oxidoreductase subunit delta: METESE_17430; 2-oxoglutarate ferredoxin oxidoreductase subunit gamma: METESE_17400.
9. 2-Oxoglutarate <=> Isocitrate. Isocitrate + NADP+ <=> 2-Oxoglutarate + CO2 + NADPH + H+ (R00267, EC 1.1.1.42). Catalysed by isocitrate dehydrogenase: icd (METESE_18250).
10. Isocitrate <=> cis-Aconitate. Isocitrate <=> cis-Aconitate + H2O (R01900, EC 4.2.1.3). Catalysed by aconitate hydratase 2 / 2-methylisocitrate dehydratase: acnB (METESE_10860).
11. cis-Aconitate <=> Citrate. Citrate <=> cis-Aconitate + H2O (R01325, EC 4.2.1.3). Catalysed by aconitate hydratase 2 / 2-methylisocitrate dehydratase: acnB.
12. Citrate <=> (3S)-Citryl-CoA. Reaction R01322. No gene is listed for this step.
13. (3S)-Citryl-CoA <=> Oxaloacetate + Acetyl-CoA. Reaction R00354. No gene is listed for this step.

## Reaction sequence 5 (genes listed for only part of it)
1. beta-D-Glucose 6-phosphate <=> D-Glucono-1,5-lactone 6-phosphate. Reaction R02736 or R10907. No gene is listed for this step.
2. D-Glucono-1,5-lactone 6-phosphate <=> 6-Phospho-D-gluconate. Reaction R02035. No gene is listed for this step.
3. 6-Phospho-D-gluconate <=> D-Ribulose 5-phosphate. Reaction R01528 or R10221. No gene is listed for this step.
4. D-Ribulose 5-phosphate <=> D-Xylulose 5-phosphate. Reaction R01529 (rpe), as in step 4 of reaction sequence 1.
5. From the product of step 3: D-Ribulose 5-phosphate <=> D-Ribose 5-phosphate. Reaction R01056 (rpiB), as in step 5 of reaction sequence 1.
6. D-Ribose 5-phosphate + D-Xylulose 5-phosphate <=> Sedoheptulose 7-phosphate + D-Glyceraldehyde 3-phosphate. Reaction R01641 (tkt), as in step 3 of reaction sequence 1.
7. Sedoheptulose 7-phosphate + D-Glyceraldehyde 3-phosphate <=> D-Erythrose 4-phosphate + D-Fructose 6-phosphate. Reaction R08575 (tal), as in step 2 of reaction sequence 1.
8. D-Erythrose 4-phosphate + D-Xylulose 5-phosphate <=> D-Fructose 6-phosphate + D-Glyceraldehyde 3-phosphate. Reaction R01067 (tkt), as in step 1 of reaction sequence 1.
9. D-Fructose 6-phosphate <=> alpha-D-Glucose 6-phosphate. alpha-D-Glucose 6-phosphate <=> D-Fructose 6-phosphate (R13199, EC 5.3.1.9). Catalysed by glucose-6-phosphate isomerase: pgi (METESE_11810).
10. alpha-D-Glucose 6-phosphate <=> beta-D-Glucose 6-phosphate (R02739, EC 5.3.1.9). Catalysed by glucose-6-phosphate isomerase: pgi.

## Further reactions
* Acetyl-CoA <=> Malonyl-CoA. ATP + Acetyl-CoA + HCO3- <=> ADP + Orthophosphate + Malonyl-CoA (R00742, EC 6.4.1.2). Catalysed by acetyl-CoA carboxylase, biotin carboxylase subunit: METESE_04160, accC (METESE_07280), METESE_14550; acetyl-CoA carboxylase carboxyl transferase subunit alpha: accA (METESE_19560); acetyl-CoA carboxylase carboxyl transferase subunit beta: accD (METESE_37920); acetyl-CoA carboxylase biotin carboxyl carrier protein: METESE_07290; acetyl-CoA/propionyl-CoA carboxylase carboxyl transferase subunit: METESE_10920.
* 3-Hydroxypropionyl-CoA <=> Propenoyl-CoA. 3-Hydroxypropionyl-CoA <=> Propenoyl-CoA + H2O (R03045, EC 4.2.1.17). Catalysed by 3-hydroxyacyl-CoA dehydrogenase / enoyl-CoA hydratase / 3-hydroxybutyryl-CoA epimerase / enoyl-CoA isomerase: fadB (METESE_10300).
* Propanoyl-CoA <=> (S)-Methylmalonyl-CoA. ATP + Propanoyl-CoA + HCO3- <=> ADP + Orthophosphate + (S)-Methylmalonyl-CoA (R01859, EC 6.4.1.3). Catalysed by propionyl-CoA carboxylase beta subunit: METESE_04170, METESE_37300; propionyl-CoA carboxylase: METESE_10620; acetyl-CoA/propionyl-CoA carboxylase carboxyl transferase subunit: METESE_10920.
* (S)-Methylmalonyl-CoA <=> (R)-Methylmalonyl-CoA. (R)-Methylmalonyl-CoA <=> (S)-Methylmalonyl-CoA (R02765, EC 5.1.99.1). Catalysed by methylmalonyl-CoA/ethylmalonyl-CoA epimerase: mceE (METESE_35980).
* (R)-Methylmalonyl-CoA <=> Succinyl-CoA (R00833, EC 5.4.99.2). Catalysed by methylmalonyl-CoA mutase, N-terminal domain: METESE_20260; methylmalonyl-CoA mutase, C-terminal domain: METESE_22490.
* Crotonoyl-CoA <=> (S)-3-Hydroxybutanoyl-CoA. (S)-3-Hydroxybutanoyl-CoA <=> Crotonoyl-CoA + H2O (R03026, EC 4.2.1.17). Catalysed by 3-hydroxyacyl-CoA dehydrogenase / enoyl-CoA hydratase / 3-hydroxybutyryl-CoA epimerase / enoyl-CoA isomerase: fadB.
* (S)-3-Hydroxybutanoyl-CoA <=> Acetoacetyl-CoA. (S)-3-Hydroxybutanoyl-CoA + NAD+ <=> Acetoacetyl-CoA + NADH + H+ (R01975, EC 1.1.1.35). Catalysed by 3-hydroxyacyl-CoA dehydrogenase / enoyl-CoA hydratase / 3-hydroxybutyryl-CoA epimerase / enoyl-CoA isomerase: fadB.
* Acetoacetyl-CoA <=> Acetyl-CoA. 2 Acetyl-CoA <=> CoA + Acetoacetyl-CoA (R00238, EC 2.3.1.16, 2.3.1.9). Catalysed by acetyl-CoA C-acetyltransferase: METESE_04120, METESE_24950; acetyl-CoA acyltransferase: fadA (METESE_10290).
* Acetaldehyde <=> Acetyl-CoA. Acetaldehyde + CoA + NAD+ <=> Acetyl-CoA + NADH + H+ (R00228, EC 1.2.1.10). Catalysed by acetaldehyde dehydrogenase / alcohol dehydrogenase: METESE_15660.
* (R)-3-Hydroxybutanoyl-CoA <=> Crotonoyl-CoA. (R)-3-Hydroxybutanoyl-CoA <=> Crotonoyl-CoA + H2O (R03027, EC 4.2.1.55). Catalysed by 3-hydroxybutyryl-CoA dehydratase: METESE_33260.
* (2S)-Ethylmalonyl-CoA <=> (2R)-Ethylmalonyl-CoA (R09979, EC 5.1.99.1). Catalysed by methylmalonyl-CoA/ethylmalonyl-CoA epimerase: mceE.
* Oxaloacetate + Acetyl-CoA <=> Citrate. Citrate + CoA <=> Acetyl-CoA + H2O + Oxaloacetate (R00351, EC 2.3.3.1). Catalysed by citrate synthase: gltA (METESE_10640).
* Isocitrate <=> Oxalosuccinate. Isocitrate + NADP+ <=> Oxalosuccinate + NADPH + H+ (R01899, EC 1.1.1.42). Catalysed by isocitrate dehydrogenase: icd.
* Oxalosuccinate <=> 2-Oxoglutarate. Oxalosuccinate <=> 2-Oxoglutarate + CO2 (R00268, EC 1.1.1.42). Catalysed by isocitrate dehydrogenase: icd.
* 2-Oxoglutarate <=> L-Glutamate. L-Glutamate + NADP+ + H2O <=> 2-Oxoglutarate + Ammonia + NADPH + H+ (R00248, EC 1.4.1.13, 1.4.1.3). Catalysed by glutamate dehydrogenase (NAD(P)+): gdhA (METESE_01620), METESE_32080; glutamate synthase (NADPH) small chain: METESE_06730.
* 5-Oxopentanoate <=> Glutarate. 5-Oxopentanoate + NAD+ + H2O <=> Glutarate + NADH + H+ (R02401, EC 1.2.1.20). Catalysed by succinate-semialdehyde dehydrogenase / glutarate-semialdehyde dehydrogenase: davD (METESE_27330).
* Glutaryl-CoA <=> Crotonoyl-CoA. Glutaryl-CoA + Electron-transferring flavoprotein <=> Crotonoyl-CoA + Reduced electron-transferring flavoprotein + CO2 (R02488, EC 1.3.8.6). Catalysed by glutaryl-CoA dehydrogenase: gcdH (METESE_30450).
* Glycine <=> L-Serine. 5,10-Methylenetetrahydrofolate + Glycine + H2O <=> Tetrahydrofolate + L-Serine (R00945, EC 2.1.2.1). Catalysed by glycine hydroxymethyltransferase: glyA (METESE_00090).
* D-Glycerate <=> 2-Phospho-D-glycerate. D-Glycerate + ATP <=> 2-Phospho-D-glycerate + ADP (R08572, EC 2.7.1.165). Catalysed by glycerate 2-kinase: METESE_11620.
* 2-Phospho-D-glycerate <=> Phosphoenolpyruvate. 2-Phospho-D-glycerate <=> Phosphoenolpyruvate + H2O (R00658, EC 4.2.1.11). Catalysed by enolase 1/2/3: eno (METESE_37850).
* 5-Carboxy-2-pentenoyl-CoA <=> (3S)-3-Hydroxyadipyl-CoA. 5-Carboxy-2-pentenoyl-CoA + H2O <=> (3S)-3-Hydroxyadipyl-CoA (R06942, EC 4.2.1.17). Catalysed by 3-hydroxyacyl-CoA dehydrogenase / enoyl-CoA hydratase / 3-hydroxybutyryl-CoA epimerase / enoyl-CoA isomerase: fadB.
* (3S)-3-Hydroxyadipyl-CoA <=> 3-Oxoadipyl-CoA. (3S)-3-Hydroxyadipyl-CoA + NAD+ <=> 3-Oxoadipyl-CoA + NADH + H+ (R06941, EC 1.1.1.157, 1.1.1.35). Catalysed by 3-hydroxybutyryl-CoA dehydrogenase: METESE_04130; 3-hydroxyacyl-CoA dehydrogenase / enoyl-CoA hydratase / 3-hydroxybutyryl-CoA epimerase / enoyl-CoA isomerase: fadB.
* 3-Oxoadipyl-CoA <=> Succinyl-CoA. Succinyl-CoA + Acetyl-CoA <=> CoA + 3-Oxoadipyl-CoA (R00829, EC 2.3.1.16). Catalysed by acetyl-CoA acyltransferase: fadA.
* Coenzyme M 7-mercaptoheptanoylthreonine-phosphate heterodisulfide <=> Coenzyme B + Coenzyme M. Coenzyme B + Coenzyme M + 2 Oxidized ferredoxin <=> Coenzyme M 7-mercaptoheptanoylthreonine-phosphate heterodisulfide + 2 Reduced ferredoxin + 2 H+ (R11931, EC 1.8.7.3). Catalysed by heterodisulfide reductase subunit A2: METESE_06090, METESE_06110, hdrA (METESE_33970); heterodisulfide reductase subunit B2: hdrB (METESE_33960); heterodisulfide reductase subunit C2: hdrC (METESE_33950).
* Coenzyme M 7-mercaptoheptanoylthreonine-phosphate heterodisulfide <=> Coenzyme B + Coenzyme M. Coenzyme B + Coenzyme M + 2 Coenzyme F420 + 2 Reduced ferredoxin + 2 H+ <=> Coenzyme M 7-mercaptoheptanoylthreonine-phosphate heterodisulfide + 2 Reduced coenzyme F420 + 2 Oxidized ferredoxin (R11928, EC 1.8.98.4). Catalysed by heterodisulfide reductase subunit A2: METESE_06090, METESE_06110, hdrA; heterodisulfide reductase subunit B2: hdrB; heterodisulfide reductase subunit C2: hdrC.
* Coenzyme M 7-mercaptoheptanoylthreonine-phosphate heterodisulfide <=> Coenzyme B + Coenzyme M. Coenzyme B + Coenzyme M + 2 Reduced ferredoxin + 2 H+ <=> Coenzyme M 7-mercaptoheptanoylthreonine-phosphate heterodisulfide + 2 Oxidized ferredoxin + 2 Hydrogen (R11943, EC 1.8.98.5). Catalysed by heterodisulfide reductase subunit A2: METESE_06090, METESE_06110, hdrA; heterodisulfide reductase subunit B2: hdrB; heterodisulfide reductase subunit C2: hdrC; F420-non-reducing hydrogenase large subunit: METESE_06140; F420-non-reducing hydrogenase iron-sulfur subunit: METESE_06120, mvhD (METESE_33980), METESE_36710; F420-non-reducing hydrogenase small subunit: METESE_06130.
* Coenzyme M 7-mercaptoheptanoylthreonine-phosphate heterodisulfide <=> Coenzyme B + Coenzyme M. Coenzyme B + Coenzyme M + 2 Reduced ferredoxin + 2 CO2 + 2 H+ <=> Coenzyme M 7-mercaptoheptanoylthreonine-phosphate heterodisulfide + 2 Oxidized ferredoxin + 2 Formate (R11944, EC 1.8.98.6). Catalysed by heterodisulfide reductase subunit A2: METESE_06090, METESE_06110, hdrA; heterodisulfide reductase subunit B2: hdrB; heterodisulfide reductase subunit C2: hdrC; F420-non-reducing hydrogenase iron-sulfur subunit: METESE_06120, mvhD, METESE_36710.
* Acetate <=> Acetyl-CoA. ATP + Acetate + CoA <=> AMP + Diphosphate + Acetyl-CoA (R00235, EC 6.2.1.1). Catalysed by acetyl-CoA synthetase: acsA2 (METESE_32930), METESE_33020.
* CO2 <=> CO. CO + H2O + 2 Oxidized ferredoxin <=> CO2 + 2 Reduced ferredoxin + 2 H+ (R07157, EC 1.2.7.4). Catalysed by anaerobic carbon-monoxide dehydrogenase iron sulfur subunit: METESE_01080.
* 10-Formyltetrahydrofolate <=> 5,10-Methenyltetrahydrofolate. 5,10-Methenyltetrahydrofolate + H2O <=> 10-Formyltetrahydrofolate + H+ (R01655, EC 3.5.4.9). Catalysed by methylenetetrahydrofolate dehydrogenase (NADP+) / methenyltetrahydrofolate cyclohydrolase: folD_1 (METESE_00690), folD_2 (METESE_35670).
* 5,10-Methenyltetrahydrofolate <=> 5,10-Methylenetetrahydrofolate. 5,10-Methylenetetrahydrofolate + NADP+ <=> 5,10-Methenyltetrahydrofolate + NADPH (R01220, EC 1.5.1.5). Catalysed by methylenetetrahydrofolate dehydrogenase (NADP+) / methenyltetrahydrofolate cyclohydrolase: folD_1, folD_2.
* 5,10-Methylenetetrahydrofolate <=> 5-Methyltetrahydrofolate. 5-Methyltetrahydrofolate + NAD+ <=> 5,10-Methylenetetrahydrofolate + NADH + H+ (R07168, EC 1.5.1.54). Catalysed by methionine synthase / methylenetetrahydrofolate reductase (NADH): metF-2 (METESE_02160).
* (2R)-3-Sulfolactate <=> 3-Sulfopyruvate. (2R)-3-Sulfolactate + NAD+ <=> 3-Sulfopyruvate + NADH + H+ (R07136, EC 1.1.1.337). Catalysed by L-2-hydroxycarboxylate dehydrogenase (NAD+): METESE_14790.
* D-Glyceraldehyde <=> D-Glycerate. D-Glyceraldehyde + H2O + Oxidized ferredoxin <=> D-Glycerate + H+ + Reduced ferredoxin (R08571, EC 1.2.7.5). Catalysed by aldehyde:ferredoxin oxidoreductase: METESE_01070, METESE_01140.
* L-Aspartate <=> 4-Phospho-L-aspartate. ATP + L-Aspartate <=> ADP + 4-Phospho-L-aspartate (R00480, EC 2.7.2.4). Catalysed by aspartate kinase: METESE_02180, lysC (METESE_07490); bifunctional aspartokinase / homoserine dehydrogenase 1: thrA (METESE_20820).
* 4-Phospho-L-aspartate <=> L-Aspartate 4-semialdehyde. L-Aspartate 4-semialdehyde + Orthophosphate + NADP+ <=> 4-Phospho-L-aspartate + NADPH + H+ (R02291, EC 1.2.1.11). Catalysed by aspartate-semialdehyde dehydrogenase: METESE_07420.
* 5-Carboxymethyl-2-hydroxymuconate <=> 5-Carboxy-2-oxohept-3-enedioate (R04379, EC 5.3.3.10). Catalysed by 5-carboxymethyl-2-hydroxymuconate isomerase: METESE_17540.
* D-Fructose 6-phosphate <=> D-Fructose 1,6-bisphosphate. ATP + D-Fructose 6-phosphate <=> ADP + D-Fructose 1,6-bisphosphate (R00756, EC 2.7.1.11). Catalysed by 6-phosphofructokinase 1: pfkA (METESE_06840); ATP-dependent phosphofructokinase / diphosphate-dependent phosphofructokinase: pfk-2 (METESE_17230), pfp (METESE_22380), pfk-1 (METESE_30440).
* 2-Oxo-2,3-dihydrofuran-5-acetate <=> 3-Oxoadipate. 2-Oxo-2,3-dihydrofuran-5-acetate + H2O <=> 3-Oxoadipate (R02991, EC 3.1.1.24). Catalysed by 3-oxoadipate enol-lactonase: rutD (METESE_16170).
* Nitrite <=> Ammonia. Ammonia + 2 H2O + 6 Ferricytochrome c <=> Nitrite + 6 Ferrocytochrome c + 6 H+ (R05712, EC 1.7.2.2). Catalysed by nitrite reductase (cytochrome c-552): nrfA (METESE_37420); cytochrome c nitrite reductase small subunit: nrfC (METESE_37430).
* (Z)-But-2-ene-1,2,3-tricarboxylate <=> (2S,3R)-3-Hydroxybutane-1,2,3-tricarboxylate. (2S,3R)-3-Hydroxybutane-1,2,3-tricarboxylate <=> (Z)-But-2-ene-1,2,3-tricarboxylate + H2O (R04425, EC 4.2.1.99). Catalysed by aconitate hydratase 2 / 2-methylisocitrate dehydratase: acnB.
* (S)-Malate <=> Oxaloacetate. (S)-Malate + Quinone <=> Oxaloacetate + Hydroquinone (R00361, EC 1.1.5.4). Catalysed by malate dehydrogenase (quinone): mqo2 (METESE_04450).
* Nitric oxide <=> Nitrous oxide. 2 Nitric oxide + 2 Ferrocytochrome c + 2 H+ <=> Nitrous oxide + 2 Ferricytochrome c + H2O (R00294, EC 1.7.2.5). Catalysed by nitric oxide reductase subunit B: METESE_35430, METESE_36120.
* Acetaldehyde <=> Acetate. Acetaldehyde + NAD+ + H2O <=> Acetate + NADH + H+ (R00710, EC 1.2.1.3). Catalysed by aldehyde dehydrogenase (NAD+): METESE_04820.
* Glycolate <=> Glyoxylate. Glycolate + Oxygen <=> Glyoxylate + Hydrogen peroxide (R00475, EC 1.1.3.15). Catalysed by glycolate dehydrogenase FAD-linked subunit: METESE_38000.
* Glycolate <=> Glyoxylate. Glycolate + Acceptor <=> Glyoxylate + Reduced acceptor (R00476, EC 1.1.99.14). Catalysed by glycolate dehydrogenase FAD-linked subunit: METESE_38000.
* Propanoyl-CoA <=> Propenoyl-CoA. Propanoyl-CoA + NAD+ <=> Propenoyl-CoA + NADH + H+ (R10161, EC 1.3.1.95). Catalysed by acrylyl-CoA reductase (NADH): METESE_33210.
* Succinate <=> Fumarate. Succinate + 2 Ferricytochrome c <=> Fumarate + 2 Ferrocytochrome c (R13137, EC 1.3.2.4). Catalysed by fumarate reductase (cytochrome): METESE_16190.
* (S)-Malate <=> Glyoxylate. (S)-Malate + CoA <=> Acetyl-CoA + H2O + Glyoxylate (R00472, EC 2.3.3.9). Catalysed by malate synthase: METESE_17130.

The pathway described above: Microbial metabolism in diverse environments - Mesoterricola sediminis
KEGG pathway msea01120
Class: Pathway map
